modelPP_BGL (edkerk/pcSecYeastSpecies): Transport (part 11 of 29)
Organism: Komagataella phaffii GS115
6211 reactions and 186 genes.
The model file names no subsystems; reactions are grouped by the subsystem or pathway that their identifiers have in BiGG, VMH, KEGG or MetaCyc, so a group may be only a fragment of its pathway.

2351. PROt2r_no_1_fwd_complex_formation
   PAS_chr2-1_0129_folding [cell envelope] -> PROt2r_no_1_fwd_complex [cytoplasm]

2352. PROt2r_no_1_rvs_complex_formation
   PAS_chr2-1_0129_folding [cell envelope] -> PROt2r_no_1_rvs_complex [cytoplasm]

2353. PAS_chr2-1_0140_Post_translation_PSTA_sec_BIP_NEFS_complex
   17 H2O [cytoplasm] + 17 ATP [cytoplasm] + PAS_chr2-1_0140_translocate_3 [cytoplasm] -> 17 H+ [cytoplasm] + 17 Phosphate [cytoplasm] + 17 ADP [cytoplasm] + PAS_chr2-1_0140 [endoplasmic reticulum]

2354. PAS_chr2-1_0140_Signal peptidase
   H2O [cytoplasm] + PAS_chr2-1_0140_translocate_3 [cytoplasm] -> PAS_chr2-1_0140 [endoplasmic reticulum] + PAS_chr2-1_0140_sp [endoplasmic reticulum]

2355. PAS_chr2-1_0140_export sp to cytosol
   PAS_chr2-1_0140_sp [endoplasmic reticulum] -> PAS_chr2-1_0140_sp [cytoplasm]

2356. PAS chr2-1 0140 OG M1 ERADM sec Sbh1p Sss1p Ssh1p Cdc48p Ubx2p Ufd1p Npl4p complex
   8 Ubiquitin_for_Transfer [cytoplasm] + PAS_chr2-1_0140_OG_M1_misf_G5 [endoplasmic reticulum] -> 8 Ubiquitin [cytoplasm] + PAS_chr2-1_0140_OG_M1_misf_G6 [cytoplasm]

2357. PAS chr2-1 0140 OG M1 ERAD sec Dsk2p Rad23p Png1p Uba1p complex
   PAS_chr2-1_0140_OG_M1_misf_G6 [cytoplasm] -> D-Mannose [endoplasmic reticulum] + PAS_chr2-1_0140_misfolding [cytoplasm]

2358. PAS_chr2-1_0140_OG_M1_COPII_common_ERGLA_Sec12p_Sar1p_Sec23p_Sec24p_Erv29p COPII formation
   PAS_chr2-1_0140_OG_M1_COP_coated [endoplasmic reticulum] -> PAS_chr2-1_0140_OG_M1_COP_coated [cytoplasm]

2359. PAS_chr2-1_0140_OG_M1_COPII_common_ERGLA_Ypt1p_Uso1p_bug1p_Bet3p_Bet5p_Trs20p_Trs23p_Trs31p_Trs33p COPII fusion
   H2O [cytoplasm] + GTP [cytoplasm] + PAS_chr2-1_0140_OG_M1_COP_coated [cytoplasm] -> H+ [cytoplasm] + Phosphate [cytoplasm] + GDP [cytoplasm] + PAS_chr2-1_0140_OG_M1 [Golgi]

2360. PAS chr2-1 0140 OG M1 GOG G1 mature GLER COPI formation Arf1p Gea2p Rer1p Erd2p Cop1p Sec26p Sec27p Sec21p Ret2p Sec28p Ret3p
   2 H2O [cytoplasm] + 2 GTP [cytoplasm] + PAS_chr2-1_0140_OG_M1_GOG_G1_mature [Golgi] -> 2 H+ [cytoplasm] + 2 Phosphate [cytoplasm] + 2 GDP [cytoplasm] + PAS_chr2-1_0140_OG_M1_GOG_G1_mature_COPI_G1 [cytoplasm]

2361. PAS chr2-1 0140 OG M1 GOG G1 mature GLER COPI uncoating and fission Rer1p Ret2p Cop1p Sec27p Sec21p Bet1p
   PAS_chr2-1_0140_OG_M1_GOG_G1_mature_COPI_G1 [cytoplasm] -> PAS_chr2-1_0140_mature [endoplasmic reticulum]

2362. PAS_chr2-1_0140_OG_M1_GOG_G1_mature_GLER3_final demand
   PAS_chr2-1_0140_mature [endoplasmic reticulum] -> PAS_chr2-1_0140_folding [endoplasmic reticulum membrane]

2363. NTP1er_no_1_fwd_complex_formation
   PAS_chr2-1_0140_folding [endoplasmic reticulum membrane] -> NTP1er_no_1_fwd_complex [cytoplasm]

2364. sec_BIP_NEFS_complex_formation
   PAS_chr2-1_0140_folding [endoplasmic reticulum membrane] + PAS_chr1-1_0036_folding [cytoplasm] + PAS_chr1-1_0237_folding [endoplasmic reticulum] -> sec_BIP_NEFS_complex [endoplasmic reticulum]

2365. sec_acc_Kar2p_complex_formation
   PAS_chr2-1_0140_folding [endoplasmic reticulum membrane] -> sec_acc_Kar2p_complex [endoplasmic reticulum]

2366. Importing PAS_chr2-1_0146 into p
   PAS_chr2-1_0146_peptide [cytoplasm] -> PAS_chr2-1_0146_peptide [peroxisome]

2367. export PAS_chr2-1_0146 subunit from p
   PAS_chr2-1_0146_subunit [peroxisome] -> PAS_chr2-1_0146_subunit [cytoplasm]

2368. export PAS_chr2-1_0146 subunit from p
   PAS_chr2-1_0146_subunit [peroxisome] -> PAS_chr2-1_0146_subunit [cytoplasm]

2369. Importing PAS_chr2-1_0163 into n
   PAS_chr2-1_0163_peptide [cytoplasm] -> PAS_chr2-1_0163_peptide [nucleus]

2370. export PAS_chr2-1_0163 subunit from n
   PAS_chr2-1_0163_subunit [nucleus] -> PAS_chr2-1_0163_subunit [cytoplasm]

2371. export PAS_chr2-1_0163 subunit from n
   PAS_chr2-1_0163_subunit [nucleus] -> PAS_chr2-1_0163_subunit [cytoplasm]

2372. Importing PAS_chr2-1_0166 into m
   PAS_chr2-1_0166_peptide [cytoplasm] -> PAS_chr2-1_0166_peptide [mitochondrion]

2373. export PAS_chr2-1_0166 subunit from m
   PAS_chr2-1_0166_subunit [mitochondrion] -> PAS_chr2-1_0166_subunit [cytoplasm]

2374. export PAS_chr2-1_0166 subunit from m
   PAS_chr2-1_0166_subunit [mitochondrion] -> PAS_chr2-1_0166_subunit [cytoplasm]

2375. Importing PAS_chr2-1_0168 into m
   PAS_chr2-1_0168_peptide [cytoplasm] -> PAS_chr2-1_0168_peptide [mitochondrion]

2376. export PAS_chr2-1_0168 subunit from m
   PAS_chr2-1_0168_subunit [mitochondrion] -> PAS_chr2-1_0168_subunit [cytoplasm]

2377. export PAS_chr2-1_0168 subunit from m
   PAS_chr2-1_0168_subunit [mitochondrion] -> PAS_chr2-1_0168_subunit [cytoplasm]

2378. Importing PAS_chr2-1_0197 into m
   PAS_chr2-1_0197_peptide [cytoplasm] -> PAS_chr2-1_0197_peptide [mitochondrion]

2379. export PAS_chr2-1_0197 subunit from m
   PAS_chr2-1_0197_subunit [mitochondrion] -> PAS_chr2-1_0197_subunit [cytoplasm]

2380. export PAS_chr2-1_0197 subunit from m
   PAS_chr2-1_0197_subunit [mitochondrion] -> PAS_chr2-1_0197_subunit [cytoplasm]

2381. PAS_chr2-1_0199_Post_translation_PSTA_sec_BIP_NEFS_complex
   8 H2O [cytoplasm] + 8 ATP [cytoplasm] + PAS_chr2-1_0199_translocate_3 [cytoplasm] -> 8 H+ [cytoplasm] + 8 Phosphate [cytoplasm] + 8 ADP [cytoplasm] + PAS_chr2-1_0199 [endoplasmic reticulum]

2382. PAS_chr2-1_0199_Signal peptidase
   H2O [cytoplasm] + PAS_chr2-1_0199_translocate_3 [cytoplasm] -> PAS_chr2-1_0199 [endoplasmic reticulum] + PAS_chr2-1_0199_sp [endoplasmic reticulum]

2383. PAS_chr2-1_0199_export sp to cytosol
   PAS_chr2-1_0199_sp [endoplasmic reticulum] -> PAS_chr2-1_0199_sp [cytoplasm]

2384. PAS_chr2-1_0199_ERADM_sec_Sbh1p_Sss1p_Ssh1p_Cdc48p_Ubx2p_Ufd1p_Npl4p_complex
   8 Ubiquitin_for_Transfer [cytoplasm] + PAS_chr2-1_0199_misf_G5 [endoplasmic reticulum] -> 8 Ubiquitin [cytoplasm] + PAS_chr2-1_0199_misf_G6 [cytoplasm]

2385. PAS_chr2-1_0199_COPII_common_ERGLA_Sec12p_Sar1p_Sec23p_Sec24p_Erv29p COPII formation
   PAS_chr2-1_0199_COP_coated [endoplasmic reticulum] -> PAS_chr2-1_0199_COP_coated [cytoplasm]

2386. PAS_chr2-1_0199_COPII_common_ERGLA_Ypt1p_Uso1p_bug1p_Bet3p_Bet5p_Trs20p_Trs23p_Trs31p_Trs33p COPII fusion
   H2O [cytoplasm] + GTP [cytoplasm] + PAS_chr2-1_0199_COP_coated [cytoplasm] -> H+ [cytoplasm] + Phosphate [cytoplasm] + GDP [cytoplasm] + PAS_chr2-1_0199 [Golgi]

2387. PAS chr2-1 0199 mature GLER COPI formation Arf1p Gea2p Rer1p Erd2p Cop1p Sec26p Sec27p Sec21p Ret2p Sec28p Ret3p
   2 H2O [cytoplasm] + 2 GTP [cytoplasm] + PAS_chr2-1_0199_mature [Golgi] -> 2 H+ [cytoplasm] + 2 Phosphate [cytoplasm] + 2 GDP [cytoplasm] + PAS_chr2-1_0199_mature_COPI_G1 [cytoplasm]

2388. PAS chr2-1 0199 mature GLER COPI uncoating and fission Rer1p Ret2p Cop1p Sec27p Sec21p Bet1p
   PAS_chr2-1_0199_mature_COPI_G1 [cytoplasm] -> PAS_chr2-1_0199_mature [endoplasmic reticulum]

2389. PAS_chr2-1_0199_mature_GLER3_final demand
   PAS_chr2-1_0199_mature [endoplasmic reticulum] -> PAS_chr2-1_0199_folding [endoplasmic reticulum membrane]

2390. FCYTB5R_no_2_fwd_complex_formation
   PAS_chr2-1_0199_folding [endoplasmic reticulum membrane] -> FCYTB5R_no_2_fwd_complex [cytoplasm]

2391. PAS_chr2-1_0212_Post_translation_PSTA_sec_BIP_NEFS_complex
   20 H2O [cytoplasm] + 20 ATP [cytoplasm] + PAS_chr2-1_0212_translocate_3 [cytoplasm] -> 20 H+ [cytoplasm] + 20 Phosphate [cytoplasm] + 20 ADP [cytoplasm] + PAS_chr2-1_0212 [endoplasmic reticulum]

2392. PAS_chr2-1_0212_Signal peptidase
   H2O [cytoplasm] + PAS_chr2-1_0212_translocate_3 [cytoplasm] -> PAS_chr2-1_0212 [endoplasmic reticulum] + PAS_chr2-1_0212_sp [endoplasmic reticulum]

2393. PAS_chr2-1_0212_export sp to cytosol
   PAS_chr2-1_0212_sp [endoplasmic reticulum] -> PAS_chr2-1_0212_sp [cytoplasm]

2394. PAS chr2-1 0212 M9 ERADM sec Sbh1p Sss1p Ssh1p Cdc48p Ubx2p Ufd1p Npl4p complex
   8 Ubiquitin_for_Transfer [cytoplasm] + PAS_chr2-1_0212_M9_misf_G5 [endoplasmic reticulum] -> 8 Ubiquitin [cytoplasm] + PAS_chr2-1_0212_M9_misf_G6 [cytoplasm]

2395. PAS chr2-1 0212 M9 ERAD sec Dsk2p Rad23p Png1p Uba1p complex
   PAS_chr2-1_0212_M9_misf_G6 [cytoplasm] -> 6 N-Acetyl-D-glucosamine 1-phosphate [cytoplasm] + 21 D-Mannose [endoplasmic reticulum] + PAS_chr2-1_0212_misfolding [cytoplasm]

2396. PAS_chr2-1_0212_M8_COPII_common_ERGLA_Sec12p_Sar1p_Sec23p_Sec24p_Erv29p COPII formation
   PAS_chr2-1_0212_M8_COP_coated [endoplasmic reticulum] -> PAS_chr2-1_0212_M8_COP_coated [cytoplasm]

2397. PAS_chr2-1_0212_M8_COPII_common_ERGLA_Ypt1p_Uso1p_bug1p_Bet3p_Bet5p_Trs20p_Trs23p_Trs31p_Trs33p COPII fusion
   H2O [cytoplasm] + GTP [cytoplasm] + PAS_chr2-1_0212_M8_COP_coated [cytoplasm] -> H+ [cytoplasm] + Phosphate [cytoplasm] + GDP [cytoplasm] + PAS_chr2-1_0212_M8 [Golgi]

2398. PAS chr2-1 0212 M8 GNG G4 mature GLER COPI formation Arf1p Gea2p Rer1p Erd2p Cop1p Sec26p Sec27p Sec21p Ret2p Sec28p Ret3p
   2 H2O [cytoplasm] + 2 GTP [cytoplasm] + PAS_chr2-1_0212_M8_GNG_G4_mature [Golgi] -> 2 H+ [cytoplasm] + 2 Phosphate [cytoplasm] + 2 GDP [cytoplasm] + PAS_chr2-1_0212_M8_GNG_G4_mature_COPI_G1 [cytoplasm]

2399. PAS chr2-1 0212 M8 GNG G4 mature GLER COPI uncoating and fission Rer1p Ret2p Cop1p Sec27p Sec21p Bet1p
   PAS_chr2-1_0212_M8_GNG_G4_mature_COPI_G1 [cytoplasm] -> PAS_chr2-1_0212_mature [endoplasmic reticulum]

2400. PAS_chr2-1_0212_M8_GNG_G4_mature_GLER3_final demand
   PAS_chr2-1_0212_mature [endoplasmic reticulum] -> PAS_chr2-1_0212_folding [endoplasmic reticulum membrane]

2401. OPMT1_no_2_fwd_complex_formation
   PAS_chr2-1_0212_folding [endoplasmic reticulum membrane] -> OPMT1_no_2_fwd_complex [cytoplasm]

2402. OPMT2_no_2_fwd_complex_formation
   PAS_chr2-1_0212_folding [endoplasmic reticulum membrane] -> OPMT2_no_2_fwd_complex [cytoplasm]

2403. dolpmmer_no_1_fwd_complex_formation
   PAS_chr2-1_0212_folding [endoplasmic reticulum membrane] -> dolpmmer_no_1_fwd_complex [cytoplasm]

2404. OGLYCOS_no_2_fwd_complex_formation
   PAS_chr2-1_0212_folding [endoplasmic reticulum membrane] -> OGLYCOS_no_2_fwd_complex [cytoplasm]

2405. OGLYCOS_no_2_rvs_complex_formation
   PAS_chr2-1_0212_folding [endoplasmic reticulum membrane] -> OGLYCOS_no_2_rvs_complex [cytoplasm]

2406. Importing PAS_chr2-1_0226 into m
   PAS_chr2-1_0226_peptide [cytoplasm] -> PAS_chr2-1_0226_peptide [mitochondrion]

2407. export PAS_chr2-1_0226 subunit from m
   PAS_chr2-1_0226_subunit [mitochondrion] -> PAS_chr2-1_0226_subunit [cytoplasm]

2408. export PAS_chr2-1_0226 subunit from m
   PAS_chr2-1_0226_subunit [mitochondrion] -> PAS_chr2-1_0226_subunit [cytoplasm]

2409. Importing PAS_chr2-1_0230 into m
   PAS_chr2-1_0230_peptide [cytoplasm] -> PAS_chr2-1_0230_peptide [mitochondrion]

2410. export PAS_chr2-1_0230 subunit from m
   PAS_chr2-1_0230_subunit [mitochondrion] -> PAS_chr2-1_0230_subunit [cytoplasm]

2411. export PAS_chr2-1_0230 subunit from m
   PAS_chr2-1_0230_subunit [mitochondrion] -> PAS_chr2-1_0230_subunit [cytoplasm]

2412. PAS_chr2-1_0235_Post_translation_PSTA_sec_BIP_NEFS_complex
   14 H2O [cytoplasm] + 14 ATP [cytoplasm] + PAS_chr2-1_0235_translocate_3 [cytoplasm] -> 14 H+ [cytoplasm] + 14 Phosphate [cytoplasm] + 14 ADP [cytoplasm] + PAS_chr2-1_0235 [endoplasmic reticulum]

2413. PAS_chr2-1_0235_Signal peptidase
   H2O [cytoplasm] + PAS_chr2-1_0235_translocate_3 [cytoplasm] -> PAS_chr2-1_0235 [endoplasmic reticulum] + PAS_chr2-1_0235_sp [endoplasmic reticulum]

2414. PAS_chr2-1_0235_export sp to cytosol
   PAS_chr2-1_0235_sp [endoplasmic reticulum] -> PAS_chr2-1_0235_sp [cytoplasm]

2415. PAS_chr2-1_0235_M9_Survaliancecplx formation of misfoled protein_Yos9p_Hrd1p_Hrd3p
   8 Ubiquitin_for_Transfer [cytoplasm] + PAS_chr2-1_0235_M9_misf_G5 [endoplasmic reticulum] -> 8 Ubiquitin [cytoplasm] + PAS_chr2-1_0235_M9_misf_G6 [cytoplasm]

2416. PAS chr2-1 0235 M9 ERAD sec Dsk2p Rad23p Png1p Uba1p complex
   PAS_chr2-1_0235_M9_misf_G6 [cytoplasm] -> 2 N-Acetyl-D-glucosamine 1-phosphate [cytoplasm] + 7 D-Mannose [endoplasmic reticulum] + PAS_chr2-1_0235_misfolding [cytoplasm]

2417. PAS_chr2-1_0235_M8_COPII_common_ERGLA_Sec12p_Sar1p_Sec23p_Sec24p_Erv29p COPII formation
   PAS_chr2-1_0235_M8_COP_coated [endoplasmic reticulum] -> PAS_chr2-1_0235_M8_COP_coated [cytoplasm]

2418. PAS_chr2-1_0235_M8_COPII_common_ERGLA_Ypt1p_Uso1p_bug1p_Bet3p_Bet5p_Trs20p_Trs23p_Trs31p_Trs33p COPII fusion
   H2O [cytoplasm] + GTP [cytoplasm] + PAS_chr2-1_0235_M8_COP_coated [cytoplasm] -> H+ [cytoplasm] + Phosphate [cytoplasm] + GDP [cytoplasm] + PAS_chr2-1_0235_M8 [Golgi]

2419. PAS chr2-1 0235 M8 GNG G4 mature LDSV Arf1p Sec3p Sec5p Sec6p Sec8p Sec10p Sec15p Exo70p Exo84p Sec4p Chc1p Clc1p
   H2O [cytoplasm] + GTP [cytoplasm] + PAS_chr2-1_0235_M8_GNG_G4_mature [Golgi] -> H+ [cytoplasm] + Phosphate [cytoplasm] + GDP [cytoplasm] + PAS_chr2-1_0235_folding [cell envelope]

2420. PIt2r_no_3_fwd_complex_formation
   PAS_chr2-1_0235_folding [cell envelope] -> PIt2r_no_3_fwd_complex [cytoplasm]

2421. PIt2r_no_3_rvs_complex_formation
   PAS_chr2-1_0235_folding [cell envelope] -> PIt2r_no_3_rvs_complex [cytoplasm]

2422. Importing PAS_chr2-1_0238 into m
   PAS_chr2-1_0238_peptide [cytoplasm] -> PAS_chr2-1_0238_peptide [mitochondrion]

2423. export PAS_chr2-1_0238 subunit from m
   PAS_chr2-1_0238_subunit [mitochondrion] -> PAS_chr2-1_0238_subunit [cytoplasm]

2424. export PAS_chr2-1_0238 subunit from m
   PAS_chr2-1_0238_subunit [mitochondrion] -> PAS_chr2-1_0238_subunit [cytoplasm]

2425. Importing PAS_chr2-1_0242 into v
   PAS_chr2-1_0242_peptide [cytoplasm] -> PAS_chr2-1_0242_peptide [vacuole]

2426. export PAS_chr2-1_0242 subunit from v
   PAS_chr2-1_0242_subunit [vacuole] -> PAS_chr2-1_0242_subunit [cytoplasm]

2427. export PAS_chr2-1_0242 subunit from v
   PAS_chr2-1_0242_subunit [vacuole] -> PAS_chr2-1_0242_subunit [cytoplasm]

2428. PAS_chr2-1_0256_Post_translation_PSTA_sec_BIP_NEFS_complex
   19 H2O [cytoplasm] + 19 ATP [cytoplasm] + PAS_chr2-1_0256_translocate_3 [cytoplasm] -> 19 H+ [cytoplasm] + 19 Phosphate [cytoplasm] + 19 ADP [cytoplasm] + PAS_chr2-1_0256 [endoplasmic reticulum]

2429. PAS_chr2-1_0256_Signal peptidase
   H2O [cytoplasm] + PAS_chr2-1_0256_translocate_3 [cytoplasm] -> PAS_chr2-1_0256 [endoplasmic reticulum] + PAS_chr2-1_0256_sp [endoplasmic reticulum]

2430. PAS_chr2-1_0256_export sp to cytosol
   PAS_chr2-1_0256_sp [endoplasmic reticulum] -> PAS_chr2-1_0256_sp [cytoplasm]

2431. PAS chr2-1 0256 M9 ERADM sec Sbh1p Sss1p Ssh1p Cdc48p Ubx2p Ufd1p Npl4p complex
   8 Ubiquitin_for_Transfer [cytoplasm] + PAS_chr2-1_0256_M9_misf_G5 [endoplasmic reticulum] -> 8 Ubiquitin [cytoplasm] + PAS_chr2-1_0256_M9_misf_G6 [cytoplasm]

2432. PAS chr2-1 0256 M9 ERAD sec Dsk2p Rad23p Png1p Uba1p complex
   PAS_chr2-1_0256_M9_misf_G6 [cytoplasm] -> 2 N-Acetyl-D-glucosamine 1-phosphate [cytoplasm] + 7 D-Mannose [endoplasmic reticulum] + PAS_chr2-1_0256_misfolding [cytoplasm]

2433. PAS_chr2-1_0256_M8_COPII_common_ERGLA_Sec12p_Sar1p_Sec23p_Sec24p_Erv29p COPII formation
   PAS_chr2-1_0256_M8_COP_coated [endoplasmic reticulum] -> PAS_chr2-1_0256_M8_COP_coated [cytoplasm]

2434. PAS_chr2-1_0256_M8_COPII_common_ERGLA_Ypt1p_Uso1p_bug1p_Bet3p_Bet5p_Trs20p_Trs23p_Trs31p_Trs33p COPII fusion
   H2O [cytoplasm] + GTP [cytoplasm] + PAS_chr2-1_0256_M8_COP_coated [cytoplasm] -> H+ [cytoplasm] + Phosphate [cytoplasm] + GDP [cytoplasm] + PAS_chr2-1_0256_M8 [Golgi]

2435. PAS chr2-1 0256 M8 GNG G4 mature GLER COPI formation Arf1p Gea2p Rer1p Erd2p Cop1p Sec26p Sec27p Sec21p Ret2p Sec28p Ret3p
   2 H2O [cytoplasm] + 2 GTP [cytoplasm] + PAS_chr2-1_0256_M8_GNG_G4_mature [Golgi] -> 2 H+ [cytoplasm] + 2 Phosphate [cytoplasm] + 2 GDP [cytoplasm] + PAS_chr2-1_0256_M8_GNG_G4_mature_COPI_G1 [cytoplasm]

2436. PAS chr2-1 0256 M8 GNG G4 mature GLER COPI uncoating and fission Rer1p Ret2p Cop1p Sec27p Sec21p Bet1p
   PAS_chr2-1_0256_M8_GNG_G4_mature_COPI_G1 [cytoplasm] -> PAS_chr2-1_0256_mature [endoplasmic reticulum]

2437. PAS_chr2-1_0256_M8_GNG_G4_mature_GLER3_final demand
   PAS_chr2-1_0256_mature [endoplasmic reticulum] -> PAS_chr2-1_0256_folding [endoplasmic reticulum membrane]

2438. OPMT1_no_1_fwd_complex_formation
   PAS_chr2-1_0256_folding [endoplasmic reticulum membrane] -> OPMT1_no_1_fwd_complex [cytoplasm]

2439. OPMT2_no_1_fwd_complex_formation
   PAS_chr2-1_0256_folding [endoplasmic reticulum membrane] -> OPMT2_no_1_fwd_complex [cytoplasm]

2440. dolpmmer_no_3_fwd_complex_formation
   PAS_chr2-1_0256_folding [endoplasmic reticulum membrane] -> dolpmmer_no_3_fwd_complex [cytoplasm]

2441. OGLYCOS_no_1_fwd_complex_formation
   PAS_chr2-1_0256_folding [endoplasmic reticulum membrane] -> OGLYCOS_no_1_fwd_complex [cytoplasm]

2442. OGLYCOS_no_1_rvs_complex_formation
   PAS_chr2-1_0256_folding [endoplasmic reticulum membrane] -> OGLYCOS_no_1_rvs_complex [cytoplasm]

2443. PAS_chr2-1_0257_Post_translation_PSTA_sec_BIP_NEFS_complex
   11 H2O [cytoplasm] + 11 ATP [cytoplasm] + PAS_chr2-1_0257_translocate_3 [cytoplasm] -> 11 H+ [cytoplasm] + 11 Phosphate [cytoplasm] + 11 ADP [cytoplasm] + PAS_chr2-1_0257 [endoplasmic reticulum]

2444. PAS_chr2-1_0257_Signal peptidase
   H2O [cytoplasm] + PAS_chr2-1_0257_translocate_3 [cytoplasm] -> PAS_chr2-1_0257 [endoplasmic reticulum] + PAS_chr2-1_0257_sp [endoplasmic reticulum]

2445. PAS_chr2-1_0257_export sp to cytosol
   PAS_chr2-1_0257_sp [endoplasmic reticulum] -> PAS_chr2-1_0257_sp [cytoplasm]

2446. PAS_chr2-1_0257_GPI_G6_OG_M1_M9_Survaliancecplx formation of misfoled protein_Yos9p_Hrd1p_Hrd3p
   8 Ubiquitin_for_Transfer [cytoplasm] + PAS_chr2-1_0257_GPI_G6_OG_M1_M9_misf_G5 [endoplasmic reticulum] -> 8 Ubiquitin [cytoplasm] + PAS_chr2-1_0257_GPI_G6_OG_M1_M9_misf_G6 [cytoplasm]

2447. PAS chr2-1 0257 GPI G6 OG M1 M9 ERAD sec Dsk2p Rad23p Png1p Uba1p complex
   PAS_chr2-1_0257_GPI_G6_OG_M1_M9_misf_G6 [cytoplasm] -> 2 N-Acetyl-D-glucosamine 1-phosphate [cytoplasm] + 8 D-Mannose [endoplasmic reticulum] + PAS_chr2-1_0257_misfolding [cytoplasm]

2448. PAS_chr2-1_0257_GPI_G6_OG_M1_M8_COPII_GPI_ERGLB_Sec13p_Sec31p_Sec16p_Sed4p_Sec5p_Sec17p COPII formation
   PAS_chr2-1_0257_GPI_G6_OG_M1_M8_GPI_G1_COP [endoplasmic reticulum] -> PAS_chr2-1_0257_GPI_G6_OG_M1_M8_GPI_G2_COP [cytoplasm]

2449. PAS_chr2-1_0257_GPI_G6_OG_M1_M8_COPII_GPI_ERGLB_Ypt1p_Uso1p_Bet3p_Bet5p_Trs20p_Trs23p_Trs31p_Trs33p_complex COPII fusion
   H2O [cytoplasm] + GTP [cytoplasm] + PAS_chr2-1_0257_GPI_G6_OG_M1_M8_GPI_G2_COP [cytoplasm] -> H+ [cytoplasm] + Phosphate [cytoplasm] + GDP [cytoplasm] + PAS_chr2-1_0257_GPI_G6_OG_M1_M8 [Golgi]

2450. PAS_chr2-1_0257_GPI_G6_OG_M1_M8_GNG_G4_GOG_G1_mature_Direct vacuol transit pathway_Apl6p_Aps3p_Apm3p_Apl5p_Vam3p_Clc1p_Chc1p_Arf1p_Swa2p_Vps1p
   4 H2O [cytoplasm] + 4 GTP [cytoplasm] + PAS_chr2-1_0257_GPI_G6_OG_M1_M8_GNG_G4_GOG_G1_mature [Golgi] -> 4 H+ [cytoplasm] + 4 Phosphate [cytoplasm] + 4 GDP [cytoplasm] + PAS_chr2-1_0257_folding [vacuolar membrane]

2451. ADNt2_no_1_fwd_complex_formation
   PAS_chr2-1_0257_folding [vacuolar membrane] -> ADNt2_no_1_fwd_complex [cytoplasm]

2452. CYTDt2_no_1_fwd_complex_formation
   PAS_chr2-1_0257_folding [vacuolar membrane] -> CYTDt2_no_1_fwd_complex [cytoplasm]

2453. URIt2_no_1_fwd_complex_formation
   PAS_chr2-1_0257_folding [vacuolar membrane] -> URIt2_no_1_fwd_complex [cytoplasm]

2454. PAS_chr2-1_0263_Post_translation_PSTA_sec_BIP_NEFS_complex
   44 H2O [cytoplasm] + 44 ATP [cytoplasm] + PAS_chr2-1_0263_translocate_3 [cytoplasm] -> 44 H+ [cytoplasm] + 44 Phosphate [cytoplasm] + 44 ADP [cytoplasm] + PAS_chr2-1_0263 [endoplasmic reticulum]

2455. PAS_chr2-1_0263_Signal peptidase
   H2O [cytoplasm] + PAS_chr2-1_0263_translocate_3 [cytoplasm] -> PAS_chr2-1_0263 [endoplasmic reticulum] + PAS_chr2-1_0263_sp [endoplasmic reticulum]

2456. PAS_chr2-1_0263_export sp to cytosol
   PAS_chr2-1_0263_sp [endoplasmic reticulum] -> PAS_chr2-1_0263_sp [cytoplasm]

2457. PAS chr2-1 0263 M9 ERADM sec Sbh1p Sss1p Ssh1p Cdc48p Ubx2p Ufd1p Npl4p complex
   8 Ubiquitin_for_Transfer [cytoplasm] + PAS_chr2-1_0263_M9_misf_G5 [endoplasmic reticulum] -> 8 Ubiquitin [cytoplasm] + PAS_chr2-1_0263_M9_misf_G6 [cytoplasm]

2458. PAS chr2-1 0263 M9 ERAD sec Dsk2p Rad23p Png1p Uba1p complex
   PAS_chr2-1_0263_M9_misf_G6 [cytoplasm] -> 6 N-Acetyl-D-glucosamine 1-phosphate [cytoplasm] + 21 D-Mannose [endoplasmic reticulum] + PAS_chr2-1_0263_misfolding [cytoplasm]

2459. PAS_chr2-1_0263_M8_COPII_common_ERGLA_Sec12p_Sar1p_Sec23p_Sec24p_Erv29p COPII formation
   PAS_chr2-1_0263_M8_COP_coated [endoplasmic reticulum] -> PAS_chr2-1_0263_M8_COP_coated [cytoplasm]

2460. PAS_chr2-1_0263_M8_COPII_common_ERGLA_Ypt1p_Uso1p_bug1p_Bet3p_Bet5p_Trs20p_Trs23p_Trs31p_Trs33p COPII fusion
   H2O [cytoplasm] + GTP [cytoplasm] + PAS_chr2-1_0263_M8_COP_coated [cytoplasm] -> H+ [cytoplasm] + Phosphate [cytoplasm] + GDP [cytoplasm] + PAS_chr2-1_0263_M8 [Golgi]

2461. PAS chr2-1 0263 M8 GNG G4 mature GLER COPI formation Arf1p Gea2p Rer1p Erd2p Cop1p Sec26p Sec27p Sec21p Ret2p Sec28p Ret3p
   2 H2O [cytoplasm] + 2 GTP [cytoplasm] + PAS_chr2-1_0263_M8_GNG_G4_mature [Golgi] -> 2 H+ [cytoplasm] + 2 Phosphate [cytoplasm] + 2 GDP [cytoplasm] + PAS_chr2-1_0263_M8_GNG_G4_mature_COPI_G1 [cytoplasm]

2462. PAS chr2-1 0263 M8 GNG G4 mature GLER COPI uncoating and fission Rer1p Ret2p Cop1p Sec27p Sec21p Bet1p
   PAS_chr2-1_0263_M8_GNG_G4_mature_COPI_G1 [cytoplasm] -> PAS_chr2-1_0263_mature [endoplasmic reticulum]

2463. PAS_chr2-1_0263_M8_GNG_G4_mature_GLER3_final demand
   PAS_chr2-1_0263_mature [endoplasmic reticulum] -> PAS_chr2-1_0263_folding [endoplasmic reticulum membrane]

2464. 13GS_no_3_fwd_complex_formation
   PAS_chr3_0602_folding [endoplasmic reticulum membrane] + PAS_chr2-1_0263_folding [endoplasmic reticulum membrane] -> 13GS_no_3_fwd_complex [cytoplasm]

2465. PAS_chr2-1_0279_Post_translation_PSTA_sec_BIP_NEFS_complex
   14 H2O [cytoplasm] + 14 ATP [cytoplasm] + PAS_chr2-1_0279_translocate_3 [cytoplasm] -> 14 H+ [cytoplasm] + 14 Phosphate [cytoplasm] + 14 ADP [cytoplasm] + PAS_chr2-1_0279 [endoplasmic reticulum]

2466. PAS_chr2-1_0279_Signal peptidase
   H2O [cytoplasm] + PAS_chr2-1_0279_translocate_3 [cytoplasm] -> PAS_chr2-1_0279 [endoplasmic reticulum] + PAS_chr2-1_0279_sp [endoplasmic reticulum]

2467. PAS_chr2-1_0279_export sp to cytosol
   PAS_chr2-1_0279_sp [endoplasmic reticulum] -> PAS_chr2-1_0279_sp [cytoplasm]

2468. PAS_chr2-1_0279_ERADM_sec_Sbh1p_Sss1p_Ssh1p_Cdc48p_Ubx2p_Ufd1p_Npl4p_complex
   8 Ubiquitin_for_Transfer [cytoplasm] + PAS_chr2-1_0279_misf_G5 [endoplasmic reticulum] -> 8 Ubiquitin [cytoplasm] + PAS_chr2-1_0279_misf_G6 [cytoplasm]

2469. PAS_chr2-1_0279_COPII_common_ERGLA_Sec12p_Sar1p_Sec23p_Sec24p_Erv29p COPII formation
   PAS_chr2-1_0279_COP_coated [endoplasmic reticulum] -> PAS_chr2-1_0279_COP_coated [cytoplasm]

2470. PAS_chr2-1_0279_COPII_common_ERGLA_Ypt1p_Uso1p_bug1p_Bet3p_Bet5p_Trs20p_Trs23p_Trs31p_Trs33p COPII fusion
   H2O [cytoplasm] + GTP [cytoplasm] + PAS_chr2-1_0279_COP_coated [cytoplasm] -> H+ [cytoplasm] + Phosphate [cytoplasm] + GDP [cytoplasm] + PAS_chr2-1_0279 [Golgi]

2471. PAS chr2-1 0279 mature GLER COPI formation Arf1p Gea2p Rer1p Erd2p Cop1p Sec26p Sec27p Sec21p Ret2p Sec28p Ret3p
   2 H2O [cytoplasm] + 2 GTP [cytoplasm] + PAS_chr2-1_0279_mature [Golgi] -> 2 H+ [cytoplasm] + 2 Phosphate [cytoplasm] + 2 GDP [cytoplasm] + PAS_chr2-1_0279_mature_COPI_G1 [cytoplasm]

2472. PAS chr2-1 0279 mature GLER COPI uncoating and fission Rer1p Ret2p Cop1p Sec27p Sec21p Bet1p
   PAS_chr2-1_0279_mature_COPI_G1 [cytoplasm] -> PAS_chr2-1_0279_mature [endoplasmic reticulum]

2473. PAS_chr2-1_0279_mature_GLER3_final demand
   PAS_chr2-1_0279_mature [endoplasmic reticulum] -> PAS_chr2-1_0279_folding [endoplasmic reticulum membrane]

2474. DAGL_PP_no_1_fwd_complex_formation
   PAS_chr2-1_0279_folding [endoplasmic reticulum membrane] -> DAGL_PP_no_1_fwd_complex [cytoplasm]

2475. MAGL_PP_no_1_fwd_complex_formation
   PAS_chr2-1_0279_folding [endoplasmic reticulum membrane] -> MAGL_PP_no_1_fwd_complex [cytoplasm]

2476. AGL_PP_no_1_fwd_complex_formation
   PAS_chr2-1_0279_folding [endoplasmic reticulum membrane] -> AGL_PP_no_1_fwd_complex [cytoplasm]

2477. PAL_PP_no_1_fwd_complex_formation
   PAS_chr2-1_0279_folding [endoplasmic reticulum membrane] -> PAL_PP_no_1_fwd_complex [cytoplasm]

2478. TAGL_PP_no_5_fwd_complex_formation
   PAS_chr2-1_0279_folding [endoplasmic reticulum membrane] -> TAGL_PP_no_5_fwd_complex [cytoplasm]

2479. PAS_chr2-1_0280_Post_translation_PSTA_sec_BIP_NEFS_complex
   37 H2O [cytoplasm] + 37 ATP [cytoplasm] + PAS_chr2-1_0280_translocate_3 [cytoplasm] -> 37 H+ [cytoplasm] + 37 Phosphate [cytoplasm] + 37 ADP [cytoplasm] + PAS_chr2-1_0280 [endoplasmic reticulum]

2480. PAS_chr2-1_0280_Signal peptidase
   H2O [cytoplasm] + PAS_chr2-1_0280_translocate_3 [cytoplasm] -> PAS_chr2-1_0280 [endoplasmic reticulum] + PAS_chr2-1_0280_sp [endoplasmic reticulum]

2481. PAS_chr2-1_0280_export sp to cytosol
   PAS_chr2-1_0280_sp [endoplasmic reticulum] -> PAS_chr2-1_0280_sp [cytoplasm]

2482. PAS_chr2-1_0280_OG_M1_M9_Survaliancecplx formation of misfoled protein_Yos9p_Hrd1p_Hrd3p
   8 Ubiquitin_for_Transfer [cytoplasm] + PAS_chr2-1_0280_OG_M1_M9_misf_G5 [endoplasmic reticulum] -> 8 Ubiquitin [cytoplasm] + PAS_chr2-1_0280_OG_M1_M9_misf_G6 [cytoplasm]

2483. PAS chr2-1 0280 OG M1 M9 ERAD sec Dsk2p Rad23p Png1p Uba1p complex
   PAS_chr2-1_0280_OG_M1_M9_misf_G6 [cytoplasm] -> 4 N-Acetyl-D-glucosamine 1-phosphate [cytoplasm] + 15 D-Mannose [endoplasmic reticulum] + PAS_chr2-1_0280_misfolding [cytoplasm]

2484. PAS_chr2-1_0280_OG_M1_M8_COPII_common_ERGLA_Sec12p_Sar1p_Sec23p_Sec24p_Erv29p COPII formation
   PAS_chr2-1_0280_OG_M1_M8_COP_coated [endoplasmic reticulum] -> PAS_chr2-1_0280_OG_M1_M8_COP_coated [cytoplasm]

2485. PAS_chr2-1_0280_OG_M1_M8_COPII_common_ERGLA_Ypt1p_Uso1p_bug1p_Bet3p_Bet5p_Trs20p_Trs23p_Trs31p_Trs33p COPII fusion
   H2O [cytoplasm] + GTP [cytoplasm] + PAS_chr2-1_0280_OG_M1_M8_COP_coated [cytoplasm] -> H+ [cytoplasm] + Phosphate [cytoplasm] + GDP [cytoplasm] + PAS_chr2-1_0280_OG_M1_M8 [Golgi]

2486. PAS chr2-1 0280 OG M1 M8 GNG G4 GOG G1 mature LDSV Arf1p Sec3p Sec5p Sec6p Sec8p Sec10p Sec15p Exo70p Exo84p Sec4p Chc1p Clc1p
   H2O [cytoplasm] + GTP [cytoplasm] + PAS_chr2-1_0280_OG_M1_M8_GNG_G4_GOG_G1_mature [Golgi] -> H+ [cytoplasm] + Phosphate [cytoplasm] + GDP [cytoplasm] + PAS_chr2-1_0280_folding [cell envelope]

2487. EPISTt_no_1_fwd_complex_formation
   PAS_chr2-1_0280_folding [cell envelope] -> EPISTt_no_1_fwd_complex [cytoplasm]

2488. EPISTt_no_1_rvs_complex_formation
   PAS_chr2-1_0280_folding [cell envelope] -> EPISTt_no_1_rvs_complex [cytoplasm]

2489. ERGSTt_no_1_fwd_complex_formation
   PAS_chr2-1_0280_folding [cell envelope] -> ERGSTt_no_1_fwd_complex [cytoplasm]

2490. ERGSTt_no_1_rvs_complex_formation
   PAS_chr2-1_0280_folding [cell envelope] -> ERGSTt_no_1_rvs_complex [cytoplasm]

2491. ZYMSTt_no_1_fwd_complex_formation
   PAS_chr2-1_0280_folding [cell envelope] -> ZYMSTt_no_1_fwd_complex [cytoplasm]

2492. ZYMSTt_no_1_rvs_complex_formation
   PAS_chr2-1_0280_folding [cell envelope] -> ZYMSTt_no_1_rvs_complex [cytoplasm]

2493. FECOSTt_no_1_fwd_complex_formation
   PAS_chr2-1_0280_folding [cell envelope] -> FECOSTt_no_1_fwd_complex [cytoplasm]

2494. FECOSTt_no_1_rvs_complex_formation
   PAS_chr2-1_0280_folding [cell envelope] -> FECOSTt_no_1_rvs_complex [cytoplasm]

2495. LANOSTt_no_1_fwd_complex_formation
   PAS_chr2-1_0280_folding [cell envelope] -> LANOSTt_no_1_fwd_complex [cytoplasm]

2496. LANOSTt_no_1_rvs_complex_formation
   PAS_chr2-1_0280_folding [cell envelope] -> LANOSTt_no_1_rvs_complex [cytoplasm]

2497. PAS_chr2-1_0303_Post_translation_PSTA_sec_BIP_NEFS_complex
   11 H2O [cytoplasm] + 11 ATP [cytoplasm] + PAS_chr2-1_0303_translocate_3 [cytoplasm] -> 11 H+ [cytoplasm] + 11 Phosphate [cytoplasm] + 11 ADP [cytoplasm] + PAS_chr2-1_0303 [endoplasmic reticulum]

2498. PAS_chr2-1_0303_Signal peptidase
   H2O [cytoplasm] + PAS_chr2-1_0303_translocate_3 [cytoplasm] -> PAS_chr2-1_0303 [endoplasmic reticulum] + PAS_chr2-1_0303_sp [endoplasmic reticulum]

2499. PAS_chr2-1_0303_export sp to cytosol
   PAS_chr2-1_0303_sp [endoplasmic reticulum] -> PAS_chr2-1_0303_sp [cytoplasm]

2500. PAS_chr2-1_0303_ERADM_sec_Sbh1p_Sss1p_Ssh1p_Cdc48p_Ubx2p_Ufd1p_Npl4p_complex
   8 Ubiquitin_for_Transfer [cytoplasm] + PAS_chr2-1_0303_misf_G5 [endoplasmic reticulum] -> 8 Ubiquitin [cytoplasm] + PAS_chr2-1_0303_misf_G6 [cytoplasm]

2501. PAS_chr2-1_0303_COPII_common_ERGLA_Sec12p_Sar1p_Sec23p_Sec24p_Erv29p COPII formation
   PAS_chr2-1_0303_COP_coated [endoplasmic reticulum] -> PAS_chr2-1_0303_COP_coated [cytoplasm]

2502. PAS_chr2-1_0303_COPII_common_ERGLA_Ypt1p_Uso1p_bug1p_Bet3p_Bet5p_Trs20p_Trs23p_Trs31p_Trs33p COPII fusion
   H2O [cytoplasm] + GTP [cytoplasm] + PAS_chr2-1_0303_COP_coated [cytoplasm] -> H+ [cytoplasm] + Phosphate [cytoplasm] + GDP [cytoplasm] + PAS_chr2-1_0303 [Golgi]

2503. PAS chr2-1 0303 mature GLER COPI formation Arf1p Gea2p Rer1p Erd2p Cop1p Sec26p Sec27p Sec21p Ret2p Sec28p Ret3p
   2 H2O [cytoplasm] + 2 GTP [cytoplasm] + PAS_chr2-1_0303_mature [Golgi] -> 2 H+ [cytoplasm] + 2 Phosphate [cytoplasm] + 2 GDP [cytoplasm] + PAS_chr2-1_0303_mature_COPI_G1 [cytoplasm]

2504. PAS chr2-1 0303 mature GLER COPI uncoating and fission Rer1p Ret2p Cop1p Sec27p Sec21p Bet1p
   PAS_chr2-1_0303_mature_COPI_G1 [cytoplasm] -> PAS_chr2-1_0303_mature [endoplasmic reticulum]

2505. PAS_chr2-1_0303_mature_GLER3_final demand
   PAS_chr2-1_0303_mature [endoplasmic reticulum] -> PAS_chr2-1_0303_folding [endoplasmic reticulum membrane]

2506. PIACGT_no_1_fwd_complex_formation
   PAS_chr2-1_0303_folding [endoplasmic reticulum membrane] -> PIACGT_no_1_fwd_complex [cytoplasm]

2507. PIACGT_no_1_rvs_complex_formation
   PAS_chr2-1_0303_folding [endoplasmic reticulum membrane] -> PIACGT_no_1_rvs_complex [cytoplasm]

2508. PAS_chr2-1_0307_Post_translation_PSTA_sec_BIP_NEFS_complex
   20 H2O [cytoplasm] + 20 ATP [cytoplasm] + PAS_chr2-1_0307_translocate_3 [cytoplasm] -> 20 H+ [cytoplasm] + 20 Phosphate [cytoplasm] + 20 ADP [cytoplasm] + PAS_chr2-1_0307 [endoplasmic reticulum]

2509. PAS_chr2-1_0307_Signal peptidase
   H2O [cytoplasm] + PAS_chr2-1_0307_translocate_3 [cytoplasm] -> PAS_chr2-1_0307 [endoplasmic reticulum] + PAS_chr2-1_0307_sp [endoplasmic reticulum]

2510. PAS_chr2-1_0307_export sp to cytosol
   PAS_chr2-1_0307_sp [endoplasmic reticulum] -> PAS_chr2-1_0307_sp [cytoplasm]

2511. PAS_chr2-1_0307_M9_Survaliancecplx formation of misfoled protein_Yos9p_Hrd1p_Hrd3p
   8 Ubiquitin_for_Transfer [cytoplasm] + PAS_chr2-1_0307_M9_misf_G5 [endoplasmic reticulum] -> 8 Ubiquitin [cytoplasm] + PAS_chr2-1_0307_M9_misf_G6 [cytoplasm]

2512. PAS chr2-1 0307 M9 ERAD sec Dsk2p Rad23p Png1p Uba1p complex
   PAS_chr2-1_0307_M9_misf_G6 [cytoplasm] -> 10 N-Acetyl-D-glucosamine 1-phosphate [cytoplasm] + 35 D-Mannose [endoplasmic reticulum] + PAS_chr2-1_0307_misfolding [cytoplasm]

2513. PAS_chr2-1_0307_M8_COPII_common_ERGLA_Sec12p_Sar1p_Sec23p_Sec24p_Erv29p COPII formation
   PAS_chr2-1_0307_M8_COP_coated [endoplasmic reticulum] -> PAS_chr2-1_0307_M8_COP_coated [cytoplasm]

2514. PAS_chr2-1_0307_M8_COPII_common_ERGLA_Ypt1p_Uso1p_Bet3p_Bet5p_Trs20p_Trs23p_Trs31p_Trs33p COPII fusion
   H2O [cytoplasm] + GTP [cytoplasm] + PAS_chr2-1_0307_M8_COP_coated [cytoplasm] -> H+ [cytoplasm] + Phosphate [cytoplasm] + GDP [cytoplasm] + PAS_chr2-1_0307_M8 [Golgi]

2515. PAS chr2-1 0307 M8 GNG G4 mature HDSVI Arf1p Pep12p Swa2p Chc1p Clc1p Apl4p Apl2p Apm1p Aps1p
   H2O [cytoplasm] + GTP [cytoplasm] + PAS_chr2-1_0307_M8_GNG_G4_mature [Golgi] -> H+ [cytoplasm] + Phosphate [cytoplasm] + GDP [cytoplasm] + PAS_chr2-1_0307_M8_GNG_G4_mature [cell envelope]

2516. PAS chr2-1 0307 M8 GNG G4 mature HDSVII Vps1p Chc1p Clc1p
   H2O [cytoplasm] + GTP [cytoplasm] + PAS_chr2-1_0307_M8_GNG_G4_mature [cell envelope] -> H+ [cytoplasm] + Phosphate [cytoplasm] + GDP [cytoplasm] + PAS_chr2-1_0307_folding [extracellular]

2517. MAOX_no_1_fwd_complex_formation
   PAS_chr2-1_0307_folding [extracellular] -> MAOX_no_1_fwd_complex [cytoplasm]

2518. 13DAMPPO_no_1_fwd_complex_formation
   PAS_chr2-1_0307_folding [extracellular] -> 13DAMPPO_no_1_fwd_complex [cytoplasm]

2519. PAOX_no_1_fwd_complex_formation
   PAS_chr2-1_0307_folding [extracellular] -> PAOX_no_1_fwd_complex [cytoplasm]

2520. Importing PAS_chr2-1_0344 into m
   PAS_chr2-1_0344_peptide [cytoplasm] -> PAS_chr2-1_0344_peptide [mitochondrion]

2521. export PAS_chr2-1_0344 subunit from m
   PAS_chr2-1_0344_subunit [mitochondrion] -> PAS_chr2-1_0344_subunit [cytoplasm]

2522. export PAS_chr2-1_0344 subunit from m
   PAS_chr2-1_0344_subunit [mitochondrion] -> PAS_chr2-1_0344_subunit [cytoplasm]

2523. Importing PAS_chr2-1_0351 into vm
   PAS_chr2-1_0351_peptide [cytoplasm] -> PAS_chr2-1_0351_peptide [vacuolar membrane]

2524. export PAS_chr2-1_0351 subunit from vm
   PAS_chr2-1_0351_subunit [vacuolar membrane] -> PAS_chr2-1_0351_subunit [cytoplasm]

2525. export PAS_chr2-1_0351 subunit from vm
   PAS_chr2-1_0351_subunit [vacuolar membrane] -> PAS_chr2-1_0351_subunit [cytoplasm]

2526. Importing PAS_chr2-1_0359 into m
   PAS_chr2-1_0359_peptide [cytoplasm] -> PAS_chr2-1_0359_peptide [mitochondrion]

2527. export PAS_chr2-1_0359 subunit from m
   PAS_chr2-1_0359_subunit [mitochondrion] -> PAS_chr2-1_0359_subunit [cytoplasm]

2528. export PAS_chr2-1_0359 subunit from m
   PAS_chr2-1_0359_subunit [mitochondrion] -> PAS_chr2-1_0359_subunit [cytoplasm]

2529. Importing PAS_chr2-1_0363 into m
   PAS_chr2-1_0363_peptide [cytoplasm] -> PAS_chr2-1_0363_peptide [mitochondrion]

2530. export PAS_chr2-1_0363 subunit from m
   PAS_chr2-1_0363_subunit [mitochondrion] -> PAS_chr2-1_0363_subunit [cytoplasm]

2531. export PAS_chr2-1_0363 subunit from m
   PAS_chr2-1_0363_subunit [mitochondrion] -> PAS_chr2-1_0363_subunit [cytoplasm]

2532. Importing PAS_chr2-1_0383 into m
   PAS_chr2-1_0383_peptide [cytoplasm] -> PAS_chr2-1_0383_peptide [mitochondrion]

2533. export PAS_chr2-1_0383 subunit from m
   PAS_chr2-1_0383_subunit [mitochondrion] -> PAS_chr2-1_0383_subunit [cytoplasm]

2534. export PAS_chr2-1_0383 subunit from m
   PAS_chr2-1_0383_subunit [mitochondrion] -> PAS_chr2-1_0383_subunit [cytoplasm]

2535. Importing PAS_chr2-1_0395 into n
   PAS_chr2-1_0395_peptide [cytoplasm] -> PAS_chr2-1_0395_peptide [nucleus]

2536. export PAS_chr2-1_0395 subunit from n
   PAS_chr2-1_0395_subunit [nucleus] -> PAS_chr2-1_0395_subunit [cytoplasm]

2537. export PAS_chr2-1_0395 subunit from n
   PAS_chr2-1_0395_subunit [nucleus] -> PAS_chr2-1_0395_subunit [cytoplasm]

2538. Importing PAS_chr2-1_0396 into m
   PAS_chr2-1_0396_peptide [cytoplasm] -> PAS_chr2-1_0396_peptide [mitochondrion]

2539. export PAS_chr2-1_0396 subunit from m
   PAS_chr2-1_0396_subunit [mitochondrion] -> PAS_chr2-1_0396_subunit [cytoplasm]

2540. export PAS_chr2-1_0396 subunit from m
   PAS_chr2-1_0396_subunit [mitochondrion] -> PAS_chr2-1_0396_subunit [cytoplasm]

2541. Importing PAS_chr2-1_0400 into m
   PAS_chr2-1_0400_peptide [cytoplasm] -> PAS_chr2-1_0400_peptide [mitochondrion]

2542. export PAS_chr2-1_0400 subunit from m
   PAS_chr2-1_0400_subunit [mitochondrion] -> PAS_chr2-1_0400_subunit [cytoplasm]

2543. export PAS_chr2-1_0400 subunit from m
   PAS_chr2-1_0400_subunit [mitochondrion] -> PAS_chr2-1_0400_subunit [cytoplasm]

2544. PAS_chr2-1_0409_Post_translation_PSTA_sec_BIP_NEFS_complex
   10 H2O [cytoplasm] + 10 ATP [cytoplasm] + PAS_chr2-1_0409_translocate_3 [cytoplasm] -> 10 H+ [cytoplasm] + 10 Phosphate [cytoplasm] + 10 ADP [cytoplasm] + PAS_chr2-1_0409 [endoplasmic reticulum]

2545. PAS_chr2-1_0409_Signal peptidase
   H2O [cytoplasm] + PAS_chr2-1_0409_translocate_3 [cytoplasm] -> PAS_chr2-1_0409 [endoplasmic reticulum] + PAS_chr2-1_0409_sp [endoplasmic reticulum]

2546. PAS_chr2-1_0409_export sp to cytosol
   PAS_chr2-1_0409_sp [endoplasmic reticulum] -> PAS_chr2-1_0409_sp [cytoplasm]

2547. PAS_chr2-1_0409_ERADM_sec_Sbh1p_Sss1p_Ssh1p_Cdc48p_Ubx2p_Ufd1p_Npl4p_complex
   8 Ubiquitin_for_Transfer [cytoplasm] + PAS_chr2-1_0409_misf_G5 [endoplasmic reticulum] -> 8 Ubiquitin [cytoplasm] + PAS_chr2-1_0409_misf_G6 [cytoplasm]

2548. PAS_chr2-1_0409_COPII_common_ERGLA_Sec12p_Sar1p_Sec23p_Sec24p_Erv29p COPII formation
   PAS_chr2-1_0409_COP_coated [endoplasmic reticulum] -> PAS_chr2-1_0409_COP_coated [cytoplasm]

2549. PAS_chr2-1_0409_COPII_common_ERGLA_Ypt1p_Uso1p_bug1p_Bet3p_Bet5p_Trs20p_Trs23p_Trs31p_Trs33p COPII fusion
   H2O [cytoplasm] + GTP [cytoplasm] + PAS_chr2-1_0409_COP_coated [cytoplasm] -> H+ [cytoplasm] + Phosphate [cytoplasm] + GDP [cytoplasm] + PAS_chr2-1_0409 [Golgi]

2550. PAS chr2-1 0409 mature GLER COPI formation Arf1p Gea2p Rer1p Erd2p Cop1p Sec26p Sec27p Sec21p Ret2p Sec28p Ret3p
   2 H2O [cytoplasm] + 2 GTP [cytoplasm] + PAS_chr2-1_0409_mature [Golgi] -> 2 H+ [cytoplasm] + 2 Phosphate [cytoplasm] + 2 GDP [cytoplasm] + PAS_chr2-1_0409_mature_COPI_G1 [cytoplasm]

2551. PAS chr2-1 0409 mature GLER COPI uncoating and fission Rer1p Ret2p Cop1p Sec27p Sec21p Bet1p
   PAS_chr2-1_0409_mature_COPI_G1 [cytoplasm] -> PAS_chr2-1_0409_mature [endoplasmic reticulum]

2552. PAS_chr2-1_0409_mature_GLER3_final demand
   PAS_chr2-1_0409_mature [endoplasmic reticulum] -> PAS_chr2-1_0409_folding [endoplasmic reticulum membrane]

2553. EPISTESTH_Ppe_no_1_fwd_complex_formation
   PAS_chr2-1_0409_folding [endoplasmic reticulum membrane] -> EPISTESTH_Ppe_no_1_fwd_complex [cytoplasm]

2554. ERGSTESTH_Ppe_no_1_fwd_complex_formation
   PAS_chr2-1_0409_folding [endoplasmic reticulum membrane] -> ERGSTESTH_Ppe_no_1_fwd_complex [cytoplasm]

2555. FECOSTESTH_Ppe_no_1_fwd_complex_formation
   PAS_chr2-1_0409_folding [endoplasmic reticulum membrane] -> FECOSTESTH_Ppe_no_1_fwd_complex [cytoplasm]

2556. LANOSTESTH_Ppe_no_1_fwd_complex_formation
   PAS_chr2-1_0409_folding [endoplasmic reticulum membrane] -> LANOSTESTH_Ppe_no_1_fwd_complex [cytoplasm]

2557. ZYMSTESTH_Ppe_no_1_fwd_complex_formation
   PAS_chr2-1_0409_folding [endoplasmic reticulum membrane] -> ZYMSTESTH_Ppe_no_1_fwd_complex [cytoplasm]

2558. ZYMSTESTH_PP_no_2_fwd_complex_formation
   PAS_chr2-1_0409_folding [endoplasmic reticulum membrane] -> ZYMSTESTH_PP_no_2_fwd_complex [cytoplasm]

2559. EPISTESTH_PP_no_2_fwd_complex_formation
   PAS_chr2-1_0409_folding [endoplasmic reticulum membrane] -> EPISTESTH_PP_no_2_fwd_complex [cytoplasm]